Membrane bioenergetics in an organism or community that the file does not name
Subsystem of SRR9220462.asm1 (Gibbons-Lab/2021_microbiome_course_data), a genome-scale metabolic model of an organism or community that the file does not name. It holds 3 reactions and 2 genes.
The model file names no subsystems; reactions are grouped by the subsystem or pathway that their identifiers have in BiGG, VMH, KEGG or MetaCyc, so a group may be only a fragment of its pathway.

- 2 H+ [cytosol] + Menaquinol 7 [cytosol] + 0.5 O2 [cytosol] -> H2O [cytosol] + 2 H+ [extracellular space] + Menaquinone 7 [cytosol]. Menaquinol oxidase  71 protons, encoded by k141_224_7.
- FMN C17H19N4O9P + H+ + NADPH -> Flavin mononucleotide reduced C17H21N4O9P + NADP+ in the cytosol. FMN reductase  NADPH dependent, no gene assigned.
- 2 H+ [cytosol] + Menaquinol 7 [cytosol] + Nitrate [cytosol] -> H2O [cytosol] + 2 H+ [extracellular space] + Menaquinone 7 [cytosol] + Nitrite [cytosol]. Nitrate reductase, encoded by k141_196_20.

Genes: k141_224_7, k141_196_20